# Cardiolipin Biosynthesis CL(10:0/17:0/i-21:0/i-21:0) (SMP0600440)

Organism: Rattus norvegicus
Category: Metabolite Pathway / Metabolic
Propagated by homology from SMP0178579

## Description
Cardiolipin (CL) is an important component of the inner mitochondrial membrane where it constitutes about 20% of the total lipid composition. It is essential for the optimal function of numerous enzymes that are involved in mitochondrial energy metabolism (Wikipedia). Cardiolipin biosynthesis occurs mainly in the mitochondria, but there also exists an alternative synthesis route for CDP-diacylglycerol that takes place in the endoplasmic reticulum. This second route may supplement this pathway. All membrane-localized enzymes are coloured dark green in the image. First, dihydroxyacetone phosphate (or glycerone phosphate) from glycolysis is used by the cytosolic enzyme glycerol-3-phosphate dehydrogenase [NAD(+)] to synthesize sn-glycerol 3-phosphate. Second, the mitochondrial outer membrane enzyme glycerol-3-phosphate acyltransferase esterifies an acyl-group to the sn-1 position of sn-glycerol 3-phosphate to form 1-acyl-sn-glycerol 3-phosphate (lysophosphatidic acid or LPA). Third, the enzyme 1-acyl-sn-glycerol-3-phosphate acyltransferase converts LPA into phosphatidic acid (PA or 1,2-diacyl-sn-glycerol 3-phosphate) by esterifying an acyl-group to the sn-2 position of the glycerol backbone. PA is then transferred to the inner mitochondrial membrane to continue cardiolipin synthesis. Fourth, magnesium-dependent phosphatidate cytidylyltransferase catalyzes the conversion of PA into CDP-diacylglycerol. Fifth, CDP-diacylglycerol--glycerol-3-phosphate 3-phosphatidyltransferase synthesizes phosphatidylglycerophosphate (PGP). Sixth, phosphatidylglycerophosphatase and protein-tyrosine phosphatase dephosphorylates PGP to form phosphatidylglycerol (PG). Last, cardiolipin synthase catalyzes the synthesis of cardiolipin by transferring a phosphatidyl group from a second CDP-diacylglycerol to PG. It requires a divalent metal cation cofactor.

## References
PMID 15057822, PMID 22673903, PMID 15489334, PMID 15632090